One subsystem of EMBL GEMs Pseudoflavonifractor capillosus ATCC 29799, a genome-scale metabolic model of Pseudoflavonifractor capillosus ATCC 29799: 10 reactions and 11 genes.
The model file names no subsystems; reactions are grouped by the subsystem or pathway that their identifiers have in BiGG, VMH, KEGG or MetaCyc, so a group may be only a fragment of its pathway.

reaction | equation | compartment | EC | gene rule | PMID
Homoserine O trans acetylase | Acetyl-CoA + L-Homoserine <=> CoA + O Acetyl L homoserine | cytosol | 2.3.1.31 | WP_006573740.1 | -
O acetylhomoserine  thiol  lyase | Hydrogen sulfide + O Acetyl L homoserine => Acetate + H+ + L-Homocysteine | cytosol | 2.5.1.49 | WP_040647444.1 | -
Adenosylhomocysteinase | S-Adenosyl-L-homocysteine + H2O <=> Adenosine + L-Homocysteine | cytosol | 3.3.1.1 | WP_006571446.1 | -
Cystathionine beta synthase | L-Homocysteine + L-Serine => L-Cystathionine + H2O | cytosol | 4.2.1.22 | WP_006570901.1 | -
Cystathionine b-lyase | L-Cystathionine + H2O => L-Homocysteine + Ammonium + Pyruvate | cytosol | 4.4.1.8 | WP_006571927.1 or WP_006572057.1 | -
Methionine synthase | 5-Methyltetrahydrofolate + L-Homocysteine => H+ + L-Methionine + 5,6,7,8-Tetrahydrofolate | cytosol | 2.1.1.13 | WP_006574130.1 or WP_040647999.1 | -
Methionine adenosyltransferase | ATP + H2O + L-Methionine => S-Adenosyl-L-methionine + Phosphate + Diphosphate | cytosol | 2.5.1.6 | WP_006571443.1 or WP_006572325.1 | -
Cytosine 5 methyltransferase | S-Adenosyl-L-methionine + Cytosine <=> S-Adenosyl-L-homocysteine + H+ + 5-Methylcytosine | cytosol | 2.1.1.37 | WP_006572318.1 | -
Homoserine O-succinyltransferase | L-Homoserine + Succinyl-CoA => CoA + O-Succinyl-L-homoserine | cytosol | 2.3.1.46 | WP_006573740.1 | -
O succinylhomoserine lyase  elimination   reversible | H2O + O-Succinyl-L-homoserine => 2-Oxobutanoate + H+ + Ammonium + Succinate | cytosol | 4.2.99.9 | - | -

Genes: WP_006571446.1, WP_040647444.1, WP_006571927.1, WP_006572057.1, WP_006570901.1, WP_006572318.1, WP_006573740.1, WP_006571443.1, WP_006572325.1, WP_006574130.1, WP_040647999.1

Subsystem: Methionine Metabolism